v1 (niazchebuet/mazie_CH): Purine metabolism (part 8 of 16)
Organism: Zea mays
298 reactions and 413 genes.
The model file names no subsystems; reactions are grouped by the subsystem or pathway that their identifiers have in BiGG, VMH, KEGG or MetaCyc, so a group may be only a fragment of its pathway.

- H2O [ Mesophyll mitochondria] + ATP [ Mesophyll mitochondria] + 3 H+ [ Mesophyll inner mitochondrial matrix] <-> 3 H+ [ Mesophyll mitochondria] + ADP [ Mesophyll mitochondria] + Orthophosphate [ Mesophyll mitochondria]. ATP phosphohydrolase, encoded by LOC103638375 or LOC103638467 or LOC103638375 or GRMZM2G177107 or LOC103638375 or LOC103641553 or LOC103638375 or LOC542052 or LOC103638375 or LOC542048 or LOC103638375 or LOC100502231 or LOC103638375 or LOC100216710 or LOC103638375 or GRMZM2G329636 or LOC103638375 or LOC100382477 or LOC103638375 or AC220999.3_FG006 or LOC103638467 or GRMZM2G177107 or LOC103638467 or LOC103641553 or LOC103638467 or LOC542052 or LOC103638467 or LOC542048 or LOC103638467 or LOC100502231 or LOC103638467 or LOC100216710 or LOC103638467 or GRMZM2G329636 or LOC103638467 or LOC100382477 or LOC103638467 or AC220999.3_FG006 or GRMZM2G177107 or LOC103641553 or GRMZM2G177107 or LOC542052 or GRMZM2G177107 or LOC542048 or GRMZM2G177107 or LOC100502231 or GRMZM2G177107 or LOC100216710 or GRMZM2G177107 or GRMZM2G329636 or GRMZM2G177107 or LOC100382477 or GRMZM2G177107 or AC220999.3_FG006 or LOC103641553 or LOC542052 or LOC103641553 or LOC542048 or LOC103641553 or LOC100502231 or LOC103641553 or LOC100216710 or LOC103641553 or GRMZM2G329636 or LOC103641553 or LOC100382477 or LOC103641553 or AC220999.3_FG006 or LOC542052 or LOC542048 or LOC542052 or LOC100502231 or LOC542052 or LOC100216710 or LOC542052 or GRMZM2G329636 or LOC542052 or LOC100382477 or LOC542052 or AC220999.3_FG006 or LOC542048 or LOC100502231 or LOC542048 or LOC100216710 or LOC542048 or GRMZM2G329636 or LOC542048 or LOC100382477 or LOC542048 or AC220999.3_FG006 or LOC100502231 or LOC100216710 or LOC100502231 or GRMZM2G329636 or LOC100502231 or LOC100382477 or LOC100502231 or AC220999.3_FG006 or LOC100216710 or GRMZM2G329636 or LOC100216710 or LOC100382477 or LOC100216710 or AC220999.3_FG006 or GRMZM2G329636 or LOC100382477 or GRMZM2G329636 or AC220999.3_FG006 or LOC100382477 or AC220999.3_FG006 or LOC103627618 or LOC103627618 or LOC100282681 or LOC103647892 or LOC100282681 or GRMZM2G410812 or LOC103647892 or GRMZM2G410812 or LOC542348 or (LOC100284233 and LOC542160) or GRMZM5G836471 or LOC100502151 or LOC542052 or LOC103642112 or LOC103642079 or LOC103641937 or LOC100192818 or LOC103641772 or LOC100383541 or LOC103641592 or LOC100194100 or LOC103641492 or LOC100284258 or GRMZM2G333183 or LOC100501068 or LOC100191425 or cip1 or GRMZM5G825266 or LOC103640881 or LOC103640746 or LOC103640479 or LOC103639569 or LOC100274125 or LOC100382746 or LOC100191337 or LOC103639168 or LOC100193235 or LOC103639008 or LOC103638716 or LOC100273945 or LOC100285145 or LOC103638587 or LOC103638580 or LOC103638541 or LOC100037760 or LOC100279266 or mrpa3 or LOC103637972 or LOC100286184 or LOC100285781 or LOC103636522 or LOC103636202 or LOC103636076 or LOC100281534 or LOC103636062 or LOC103636060 or LOC100384366 or LOC100383831 or GRMZM2G474658 or LOC103635777 or LOC100280909 or LOC103635679 or LOC103635431 or LOC103635295 or LOC103635287 or LOC103635286 or LOC103635286 or LOC100383139 or LOC103635154 or LOC103634999 or LOC100279858 or LOC100285631 or LOC100194270 or LOC732810 or LOC103633239 or LOC732820 or LOC541979 or LOC103632890 or LOC542680 or LOC103632635 or LOC103632597 or LOC103632512 or LOC103640479 or LOC100280328 or LOC103632317 or LOC103632221 or LOC542303 or LOC103632020 or LOC541780 or LOC103630487 or LOC100281707 or AC188710.4_FGP006 or LOC100274559 or LOC103631348 or LOC103629823 or LOC103629799 or AC209050.3_FGP001 or LOC100273669 or LOC100502422 or LOC100279295 or LOC100381681 or LOC100501607 or LOC100192636 or LOC103627899 or LOC100273594 or LOC103627488 or LOC100502182 or LOC103627277 or LOC100383653 or LOC100282265 or LOC100217072 or LOC100283830 or LOC100286314 or LOC100191307 or AC233949.1_FGP004 or LOC100280733 or LOC100285409 or LOC103654853 or LOC103654816 or LOC103654810 or LOC100281598 or LOC103654425 or GRMZM2G075336 or LOC100191944 or LOC100273697 or GRMZM2G103186 or LOC103653413 or LOC100383137 or LOC100274199 or LOC103655210 or LOC100501077 or LOC100502003 or LOC103652783 or LOC103652718 or LOC103652678 or LOC103651638 or LOC100281587 or LOC103651606 or LOC103651594 or LOC100384044 or LOC100382151 or LOC100502173 or LOC103651308 or AC233882.1_FGP003 or LOC103652531 or LOC103652525 or GRMZM2G025860 or LOC103651251 or LOC100278788 or LOC103650874 or LOC103650860 or LOC100502226 or LOC100502226 or LOC103650682 or LOC100193153 or LOC100280013 or LOC100502231 or LOC103650065 or LOC100384030 or LOC103649551 or LOC100382096 or LOC542303 or LOC100383700 or LOC542517 or LOC100501258 or LOC103647953 or LOC103647932 or GRMZM2G109527 or LOC103646847 or LOC103648828 or LOC100502219 or LOC100383428 or LOC103646496 or LOC103646334 or LOC100281487 or LOC103646012 or LOC103645927 or GRMZM2G407032 or GRMZM2G329222 or LOC103648382 or LOC103648379 or LOC103645864 or LOC542048 or LOC100502270 or GRMZM2G135199 or pco097024a or LOC103643524 or LOC103643414 or LOC103643314 or LOC100384057 or LOC100272324 or GRMZM2G477872 or AC234203.1_FGP004 or LOC103640610 or LOC100284973 or LOC103636567 or LOC103634735 or LOC103634615 or LOC100273146 or LOC103634613 or LOC100285138 or LOC103644583 or LOC100216600 or LOC100278319 or lpa1 or LOC103631462 or LOC100501185 or LOC100383904 or LOC100383860 or LOC100383411 or LOC103627748 or LOC109939200 or LOC103627748 or LOC100282566 or LOC103627748 or GRMZM2G000223 or LOC103627748 or AC199911.5_FGP001 or LOC103627748 or GRMZM2G398062 or LOC103627748 or LOC100384143 or LOC103627748 or LOC103635676 or LOC103627748 or GRMZM2G326945 or LOC103627748 or LOC100283102 or LOC103627748 or LOC103626452 or LOC103627748 or LOC100283470 or LOC103627748 or GRMZM2G063271 or LOC103627748 or GRMZM2G319074 or LOC103627748 or atpI or LOC103627748 or atpB or LOC103627748 or LOC118473341 or LOC103627748 or LOC100193544 or LOC103627748 or LOC100193069 or LOC103627748 or LOC109942821 or LOC103627748 or LOC100383540 or LOC103627748 or LOC542328 or LOC103627748 or GRMZM2G066111 or LOC103627748 or atpH or LOC103627748 or GRMZM2G109418 or LOC103627748 or GRMZM2G470035 or LOC103627748 or LOC100286306 or LOC103627748 or sal1 or LOC103627748 or GRMZM2G080423 or LOC103627748 or LOC100274172 or LOC103627748 or LOC100191699 or LOC103627748 or LOC103640418 or LOC103627748 or LOC100285442 or LOC103627748 or LOC100283461 or LOC103627748 or GRMZM2G372709 or LOC103627748 or AC194341.4_FGP002 or LOC103627748 or LOC542589 or LOC103627748 or LOC100285771 or LOC103627748 or LOC100273417 or LOC103627748 or LOC100274576 or LOC103627748 or LOC103632620 or LOC103627748 or LOC100217265 or LOC103627748 or LOC100217265 or LOC103627748 or LOC100191627 or LOC103627748 or LOC100284505 or LOC103627748 or LOC100280574 or LOC103627748 or LOC100283904 or LOC103627748 or atp6 or LOC103627748 or GRMZM2G332102 or LOC103627748 or LOC103631267 or LOC103627748 or LOC100282598 or LOC103627748 or GRMZM2G701207 or LOC103627748 or GRMZM2G062854 or LOC103627748 or LOC100281819 or LOC103627748 or LOC103626681 or LOC103627748 or GRMZM2G391831 or LOC103627748 or LOC100280259 or LOC103627748 or GRMZM2G118558 or LOC103627748 or LOC100282837 or LOC103627748 or LOC100279292 or LOC103627748 or LOC100281924 or LOC103627748 or LOC100279894 or LOC103627748 or LOC542327 or LOC103627748 or LOC100502241 or LOC103627748 or LOC100192065 or LOC103627748 or LOC100272367 or LOC103627748 or LOC100286310 or LOC103627748 or LOC100282853 or LOC103627748 or LOC103651342 or LOC103627748 or LOC103651402 or LOC103627748 or GRMZM2G052088 or LOC103627748 or LOC100283237 or LOC103627748 or LOC100283198 or LOC103627748 or LOC100283291 or LOC103627748 or LOC100502155 or LOC103627748 or GRMZM2G449987 or LOC103627748 or LOC100283330 or LOC103627748 or LOC111365147 or LOC103627748 or LOC100216833 or LOC103627748 or LOC100384677 or LOC103627748 or LOC100281167 or LOC103627748 or LOC103649250 or LOC103627748 or LOC103649250 or LOC103627748 or GRMZM2G163233 or LOC103627748 or LOC100285025 or LOC103627748 or LOC103652900 or LOC103627748 or LOC100384625 or LOC103627748 or LOC100285852 or LOC103627748 or LOC103632677 or LOC103627748 or LOC103632677 or LOC103627748 or LOC100501636 or LOC103627748 or LOC100286310 or LOC103627748 or GRMZM2G041456 or LOC103627748 or LOC100272697 or LOC103627748 or ndhK or LOC103627748 or GRMZM2G448389 or LOC103627748 or LOC100192896 or LOC103627748 or LOC100194038 or LOC109939200 or LOC100282566 or LOC109939200 or GRMZM2G000223 or LOC109939200 or AC199911.5_FGP001 or LOC109939200 or GRMZM2G398062 or LOC109939200 or LOC100384143 or LOC109939200 or LOC103635676 or LOC109939200 or GRMZM2G326945 or LOC109939200 or LOC100283102 or LOC109939200 or LOC103626452 or LOC109939200 or LOC100283470 or LOC109939200 or GRMZM2G063271 or LOC109939200 or GRMZM2G319074 or LOC109939200 or atpI or LOC109939200 or atpB or LOC109939200 or LOC118473341 or LOC109939200 or LOC100193544 or LOC109939200 or LOC100193069 or LOC109939200 or LOC109942821 or LOC109939200 or LOC100383540 or LOC109939200 or LOC542328 or LOC109939200 or GRMZM2G066111 or LOC109939200 or atpH or LOC109939200 or GRMZM2G109418 or LOC109939200 or GRMZM2G470035 or LOC109939200 or LOC100286306 or LOC109939200 or sal1 or LOC109939200 or GRMZM2G080423 or LOC109939200 or LOC100274172 or LOC109939200 or LOC100191699 or LOC109939200 or LOC103640418 or LOC109939200 or LOC100285442 or LOC109939200 or LOC100283461 or LOC109939200 or GRMZM2G372709 or LOC109939200 or AC194341.4_FGP002 or LOC109939200 or LOC542589 or LOC109939200 or LOC100285771 or LOC109939200 or LOC100273417 or LOC109939200 or LOC100274576 or LOC109939200 or LOC103632620 or LOC109939200 or LOC100217265 or LOC109939200 or LOC100217265 or LOC109939200 or LOC100191627 or LOC109939200 or LOC100284505 or LOC109939200 or LOC100280574 or LOC109939200 or LOC100283904 or LOC109939200 or atp6 or LOC109939200 or GRMZM2G332102 or LOC109939200 or LOC103631267 or LOC109939200 or LOC100282598 or LOC109939200 or GRMZM2G701207 or LOC109939200 or GRMZM2G062854 or LOC109939200 or LOC100281819 or LOC109939200 or LOC103626681 or LOC109939200 or GRMZM2G391831 or LOC109939200 or LOC100280259 or LOC109939200 or GRMZM2G118558 or LOC109939200 or LOC100282837 or LOC109939200 or LOC100279292 or LOC109939200 or LOC100281924 or LOC109939200 or LOC100279894 or LOC109939200 or LOC542327 or LOC109939200 or LOC100502241 or LOC109939200 or LOC100192065 or LOC109939200 or LOC100272367 or LOC109939200 or LOC100286310 or LOC109939200 or LOC100282853 or LOC109939200 or LOC103651342 or LOC109939200 or LOC103651402 or LOC109939200 or GRMZM2G052088 or LOC109939200 or LOC100283237 or LOC109939200 or LOC100283198 or LOC109939200 or LOC100283291 or LOC109939200 or LOC100502155 or LOC109939200 or GRMZM2G449987 or LOC109939200 or LOC100283330 or LOC109939200 or LOC111365147 or LOC109939200 or LOC100216833 or LOC109939200 or LOC100384677 or LOC109939200 or LOC100281167 or LOC109939200 or LOC103649250 or LOC109939200 or LOC103649250 or LOC109939200 or GRMZM2G163233 or LOC109939200 or LOC100285025 or LOC109939200 or LOC103652900 or LOC109939200 or LOC100384625 or LOC109939200 or LOC100285852 or LOC109939200 or LOC103632677 or LOC109939200 or LOC103632677 or LOC109939200 or LOC100501636 or LOC109939200 or LOC100286310 or LOC109939200 or GRMZM2G041456 or LOC109939200 or LOC100272697 or LOC109939200 or ndhK or LOC109939200 or GRMZM2G448389 or LOC109939200 or LOC100192896 or LOC109939200 or LOC100194038 or LOC100282566 or GRMZM2G000223 or LOC100282566 or AC199911.5_FGP001 or LOC100282566 or GRMZM2G398062 or LOC100282566 or LOC100384143 or LOC100282566 or LOC103635676 or LOC100282566 or GRMZM2G326945 or LOC100282566 or LOC100283102 or LOC100282566 or LOC103626452 or LOC100282566 or LOC100283470 or LOC100282566 or GRMZM2G063271 or LOC100282566 or GRMZM2G319074 or LOC100282566 or atpI or LOC100282566 or atpB or LOC100282566 or LOC118473341 or LOC100282566 or LOC100193544 or LOC100282566 or LOC100193069 or LOC100282566 or LOC109942821 or LOC100282566 or LOC100383540 or LOC100282566 or LOC542328 or LOC100282566 or GRMZM2G066111 or LOC100282566 or atpH or LOC100282566 or GRMZM2G109418 or LOC100282566 or GRMZM2G470035 or LOC100282566 or LOC100286306 or LOC100282566 or sal1 or LOC100282566 or GRMZM2G080423 or LOC100282566 or LOC100274172 or LOC100282566 or LOC100191699 or LOC100282566 or LOC103640418 or LOC100282566 or LOC100285442 or LOC100282566 or LOC100283461 or LOC100282566 or GRMZM2G372709 or LOC100282566 or AC194341.4_FGP002 or LOC100282566 or LOC542589 or LOC100282566 or LOC100285771 or LOC100282566 or LOC100273417 or LOC100282566 or LOC100274576 or LOC100282566 or LOC103632620 or LOC100282566 or LOC100217265 or LOC100282566 or LOC100217265 or LOC100282566 or LOC100191627 or LOC100282566 or LOC100284505 or LOC100282566 or LOC100280574 or LOC100282566 or LOC100283904 or LOC100282566 or atp6 or LOC100282566 or GRMZM2G332102 or LOC100282566 or LOC103631267 or LOC100282566 or LOC100282598 or LOC100282566 or GRMZM2G701207 or LOC100282566 or GRMZM2G062854 or LOC100282566 or LOC100281819 or LOC100282566 or LOC103626681 or LOC100282566 or GRMZM2G391831 or LOC100282566 or LOC100280259 or LOC100282566 or GRMZM2G118558 or LOC100282566 or LOC100282837 or LOC100282566 or LOC100279292 or LOC100282566 or LOC100281924 or LOC100282566 or LOC100279894 or LOC100282566 or LOC542327 or LOC100282566 or LOC100502241 or LOC100282566 or LOC100192065 or LOC100282566 or LOC100272367 or LOC100282566 or LOC100286310 or LOC100282566 or LOC100282853 or LOC100282566 or LOC103651342 or LOC100282566 or LOC103651402 or LOC100282566 or GRMZM2G052088 or LOC100282566 or LOC100283237 or LOC100282566 or LOC100283198 or LOC100282566 or LOC100283291 or LOC100282566 or LOC100502155 or LOC100282566 or GRMZM2G449987 or LOC100282566 or LOC100283330 or LOC100282566 or LOC111365147 or LOC100282566 or LOC100216833 or LOC100282566 or LOC100384677 or LOC100282566 or LOC100281167 or LOC100282566 or LOC103649250 or LOC100282566 or LOC103649250 or LOC100282566 or GRMZM2G163233 or LOC100282566 or LOC100285025 or LOC100282566 or LOC103652900 or LOC100282566 or LOC100384625 or LOC100282566 or LOC100285852 or LOC100282566 or LOC103632677 or LOC100282566 or LOC103632677 or LOC100282566 or LOC100501636 or LOC100282566 or LOC100286310 or LOC100282566 or GRMZM2G041456 or LOC100282566 or LOC100272697 or LOC100282566 or ndhK or LOC100282566 or GRMZM2G448389 or LOC100282566 or LOC100192896 or LOC100282566 or LOC100194038 or GRMZM2G000223 or AC199911.5_FGP001 or GRMZM2G000223 or GRMZM2G398062 or GRMZM2G000223 or LOC100384143 or GRMZM2G000223 or LOC103635676 or GRMZM2G000223 or GRMZM2G326945 or GRMZM2G000223 or LOC100283102 or GRMZM2G000223 or LOC103626452 or GRMZM2G000223 or LOC100283470 or GRMZM2G000223 or GRMZM2G063271 or GRMZM2G000223 or GRMZM2G319074 or GRMZM2G000223 or atpI or GRMZM2G000223 or atpB or GRMZM2G000223 or LOC118473341 or GRMZM2G000223 or LOC100193544 or GRMZM2G000223 or LOC100193069 or GRMZM2G000223 or LOC109942821 or GRMZM2G000223 or LOC100383540 or GRMZM2G000223 or LOC542328 or GRMZM2G000223 or GRMZM2G066111 or GRMZM2G000223 or atpH or GRMZM2G000223 or GRMZM2G109418 or GRMZM2G000223 or GRMZM2G470035 or GRMZM2G000223 or LOC100286306 or GRMZM2G000223 or sal1 or GRMZM2G000223 or GRMZM2G080423 or GRMZM2G000223 or LOC100274172 or GRMZM2G000223 or LOC100191699 or GRMZM2G000223 or LOC103640418 or GRMZM2G000223 or LOC100285442 or GRMZM2G000223 or LOC100283461 or GRMZM2G000223 or GRMZM2G372709 or GRMZM2G000223 or AC194341.4_FGP002 or GRMZM2G000223 or LOC542589 or GRMZM2G000223 or LOC100285771 or GRMZM2G000223 or LOC100273417 or GRMZM2G000223 or LOC100274576 or GRMZM2G000223 or LOC103632620 or GRMZM2G000223 or LOC100217265 or GRMZM2G000223 or LOC100217265 or GRMZM2G000223 or LOC100191627 or GRMZM2G000223 or LOC100284505 or GRMZM2G000223 or LOC100280574 or GRMZM2G000223 or LOC100283904 or GRMZM2G000223 or atp6 or GRMZM2G000223 or GRMZM2G332102 or GRMZM2G000223 or LOC103631267 or GRMZM2G000223 or LOC100282598 or GRMZM2G000223 or GRMZM2G701207 or GRMZM2G000223 or GRMZM2G062854 or GRMZM2G000223 or LOC100281819 or GRMZM2G000223 or LOC103626681 or GRMZM2G000223 or GRMZM2G391831 or GRMZM2G000223 or LOC100280259 or GRMZM2G000223 or GRMZM2G118558 or GRMZM2G000223 or LOC100282837 or GRMZM2G000223 or LOC100279292 or GRMZM2G000223 or LOC100281924 or GRMZM2G000223 or LOC100279894 or GRMZM2G000223 or LOC542327 or GRMZM2G000223 or LOC100502241 or GRMZM2G000223 or LOC100192065 or GRMZM2G000223 or LOC100272367 or GRMZM2G000223 or LOC100286310 or GRMZM2G000223 or LOC100282853 or GRMZM2G000223 or LOC103651342 or GRMZM2G000223 or LOC103651402 or GRMZM2G000223 or GRMZM2G052088 or GRMZM2G000223 or LOC100283237 or GRMZM2G000223 or LOC100283198 or GRMZM2G000223 or LOC100283291 or GRMZM2G000223 or LOC100502155 or GRMZM2G000223 or GRMZM2G449987 or GRMZM2G000223 or LOC100283330 or GRMZM2G000223 or LOC111365147 or GRMZM2G000223 or LOC100216833 or GRMZM2G000223 or LOC100384677 or GRMZM2G000223 or LOC100281167 or GRMZM2G000223 or LOC103649250 or GRMZM2G000223 or LOC103649250 or GRMZM2G000223 or GRMZM2G163233 or GRMZM2G000223 or LOC100285025 or GRMZM2G000223 or LOC103652900 or GRMZM2G000223 or LOC100384625 or GRMZM2G000223 or LOC100285852 or GRMZM2G000223 or LOC103632677 or GRMZM2G000223 or LOC103632677 or GRMZM2G000223 or LOC100501636 or GRMZM2G000223 or LOC100286310 or GRMZM2G000223 or GRMZM2G041456 or GRMZM2G000223 or LOC100272697 or GRMZM2G000223 or ndhK or GRMZM2G000223 or GRMZM2G448389 or GRMZM2G000223 or LOC100192896 or GRMZM2G000223 or LOC100194038 or AC199911.5_FGP001 or GRMZM2G398062 or AC199911.5_FGP001 or LOC100384143 or AC199911.5_FGP001 or LOC103635676 or AC199911.5_FGP001 or GRMZM2G326945 or AC199911.5_FGP001 or LOC100283102 or AC199911.5_FGP001 or LOC103626452 or AC199911.5_FGP001 or LOC100283470 or AC199911.5_FGP001 or GRMZM2G063271 or AC199911.5_FGP001 or GRMZM2G319074 or AC199911.5_FGP001 or atpI or AC199911.5_FGP001 or atpB or AC199911.5_FGP001 or LOC118473341 or AC199911.5_FGP001 or LOC100193544 or AC199911.5_FGP001 or LOC100193069 or AC199911.5_FGP001 or LOC109942821 or AC199911.5_FGP001 or LOC100383540 or AC199911.5_FGP001 or LOC542328 or AC199911.5_FGP001 or GRMZM2G066111 or AC199911.5_FGP001 or atpH or AC199911.5_FGP001 or GRMZM2G109418 or AC199911.5_FGP001 or GRMZM2G470035 or AC199911.5_FGP001 or LOC100286306 or AC199911.5_FGP001 or sal1 or AC199911.5_FGP001 or GRMZM2G080423 or AC199911.5_FGP001 or LOC100274172 or AC199911.5_FGP001 or LOC100191699 or AC199911.5_FGP001 or LOC103640418 or AC199911.5_FGP001 or LOC100285442 or AC199911.5_FGP001 or LOC100283461 or AC199911.5_FGP001 or GRMZM2G372709 or AC199911.5_FGP001 or AC194341.4_FGP002 or AC199911.5_FGP001 or LOC542589 or AC199911.5_FGP001 or LOC100285771 or AC199911.5_FGP001 or LOC100273417 or AC199911.5_FGP001 or LOC100274576 or AC199911.5_FGP001 or LOC103632620 or AC199911.5_FGP001 or LOC100217265 or AC199911.5_FGP001 or LOC100217265 or AC199911.5_FGP001 or LOC100191627 or AC199911.5_FGP001 or LOC100284505 or AC199911.5_FGP001 or LOC100280574 or AC199911.5_FGP001 or LOC100283904 or AC199911.5_FGP001 or atp6 or AC199911.5_FGP001 or GRMZM2G332102 or AC199911.5_FGP001 or LOC103631267 or AC199911.5_FGP001 or LOC100282598 or AC199911.5_FGP001 or GRMZM2G701207 or AC199911.5_FGP001 or GRMZM2G062854 or AC199911.5_FGP001 or LOC100281819 or AC199911.5_FGP001 or LOC103626681 or AC199911.5_FGP001 or GRMZM2G391831 or AC199911.5_FGP001 or LOC100280259 or AC199911.5_FGP001 or GRMZM2G118558 or AC199911.5_FGP001 or LOC100282837 or AC199911.5_FGP001 or LOC100279292 or AC199911.5_FGP001 or LOC100281924 or AC199911.5_FGP001 or LOC100279894 or AC199911.5_FGP001 or LOC542327 or AC199911.5_FGP001 or LOC100502241 or AC199911.5_FGP001 or LOC100192065 or AC199911.5_FGP001 or LOC100272367 or AC199911.5_FGP001 or LOC100286310 or AC199911.5_FGP001 or LOC100282853 or AC199911.5_FGP001 or LOC103651342 or AC199911.5_FGP001 or LOC103651402 or AC199911.5_FGP001 or GRMZM2G052088 or AC199911.5_FGP001 or LOC100283237 or AC199911.5_FGP001 or LOC100283198 or AC199911.5_FGP001 or LOC100283291 or AC199911.5_FGP001 or LOC100502155 or AC199911.5_FGP001 or GRMZM2G449987 or AC199911.5_FGP001 or LOC100283330 or AC199911.5_FGP001 or LOC111365147 or AC199911.5_FGP001 or LOC100216833 or AC199911.5_FGP001 or LOC100384677 or AC199911.5_FGP001 or LOC100281167 or AC199911.5_FGP001 or LOC103649250 or AC199911.5_FGP001 or LOC103649250 or AC199911.5_FGP001 or GRMZM2G163233 or AC199911.5_FGP001 or LOC100285025 or AC199911.5_FGP001 or LOC103652900 or AC199911.5_FGP001 or LOC100384625 or AC199911.5_FGP001 or LOC100285852 or AC199911.5_FGP001 or LOC103632677 or AC199911.5_FGP001 or LOC103632677 or AC199911.5_FGP001 or LOC100501636 or AC199911.5_FGP001 or LOC100286310 or AC199911.5_FGP001 or GRMZM2G041456 or AC199911.5_FGP001 or LOC100272697 or AC199911.5_FGP001 or ndhK or AC199911.5_FGP001 or GRMZM2G448389 or AC199911.5_FGP001 or LOC100192896 or AC199911.5_FGP001 or LOC100194038 or GRMZM2G398062 or LOC100384143 or GRMZM2G398062 or LOC103635676 or GRMZM2G398062 or GRMZM2G326945 or GRMZM2G398062 or LOC100283102 or GRMZM2G398062 or LOC103626452 or GRMZM2G398062 or LOC100283470 or GRMZM2G398062 or GRMZM2G063271 or GRMZM2G398062 or GRMZM2G319074 or GRMZM2G398062 or atpI or GRMZM2G398062 or atpB or GRMZM2G398062 or LOC118473341 or GRMZM2G398062 or LOC100193544 or GRMZM2G398062 or LOC100193069 or GRMZM2G398062 or LOC109942821 or GRMZM2G398062 or LOC100383540 or GRMZM2G398062 or LOC542328 or GRMZM2G398062 or GRMZM2G066111 or GRMZM2G398062 or atpH or GRMZM2G398062 or GRMZM2G109418 or GRMZM2G398062 or GRMZM2G470035 or GRMZM2G398062 or LOC100286306 or GRMZM2G398062 or sal1 or GRMZM2G398062 or GRMZM2G080423 or GRMZM2G398062 or LOC100274172 or GRMZM2G398062 or LOC100191699 or GRMZM2G398062 or LOC103640418 or GRMZM2G398062 or LOC100285442 or GRMZM2G398062 or LOC100283461 or GRMZM2G398062 or GRMZM2G372709 or GRMZM2G398062 or AC194341.4_FGP002 or GRMZM2G398062 or LOC542589 or GRMZM2G398062 or LOC100285771 or GRMZM2G398062 or LOC100273417 or GRMZM2G398062 or LOC100274576 or GRMZM2G398062 or LOC103632620 or GRMZM2G398062 or LOC100217265 or GRMZM2G398062 or LOC100217265 or GRMZM2G398062 or LOC100191627 or GRMZM2G398062 or LOC100284505 or GRMZM2G398062 or LOC100280574 or GRMZM2G398062 or LOC100283904 or GRMZM2G398062 or atp6 or GRMZM2G398062 or GRMZM2G332102 or GRMZM2G398062 or LOC103631267 or GRMZM2G398062 or LOC100282598 or GRMZM2G398062 or GRMZM2G701207 or GRMZM2G398062 or GRMZM2G062854 or GRMZM2G398062 or LOC100281819 or GRMZM2G398062 or LOC103626681 or GRMZM2G398062 or GRMZM2G391831 or GRMZM2G398062 or LOC100280259 or GRMZM2G398062 or GRMZM2G118558 or GRMZM2G398062 or LOC100282837 or GRMZM2G398062 or LOC100279292 or GRMZM2G398062 or LOC100281924 or GRMZM2G398062 or LOC100279894 or GRMZM2G398062 or LOC542327 or GRMZM2G398062 or LOC100502241 or GRMZM2G398062 or LOC100192065 or GRMZM2G398062 or LOC100272367 or GRMZM2G398062 or LOC100286310 or GRMZM2G398062 or LOC100282853 or GRMZM2G398062 or LOC103651342 or GRMZM2G398062 or LOC103651402 or GRMZM2G398062 or GRMZM2G052088 or GRMZM2G398062 or LOC100283237 or GRMZM2G398062 or LOC100283198 or GRMZM2G398062 or LOC100283291 or GRMZM2G398062 or LOC100502155 or GRMZM2G398062 or GRMZM2G449987 or GRMZM2G398062 or LOC100283330 or GRMZM2G398062 or LOC111365147 or GRMZM2G398062 or LOC100216833 or GRMZM2G398062 or LOC100384677 or GRMZM2G398062 or LOC100281167 or GRMZM2G398062 or LOC103649250 or GRMZM2G398062 or LOC103649250 or GRMZM2G398062 or GRMZM2G163233 or GRMZM2G398062 or LOC100285025 or GRMZM2G398062 or LOC103652900 or GRMZM2G398062 or LOC100384625 or GRMZM2G398062 or LOC100285852 or GRMZM2G398062 or LOC103632677 or GRMZM2G398062 or LOC103632677 or GRMZM2G398062 or LOC100501636 or GRMZM2G398062 or LOC100286310 or GRMZM2G398062 or GRMZM2G041456 or GRMZM2G398062 or LOC100272697 or GRMZM2G398062 or ndhK or GRMZM2G398062 or GRMZM2G448389 or GRMZM2G398062 or LOC100192896 or GRMZM2G398062 or LOC100194038 or LOC100384143 or LOC103635676 or LOC100384143 or GRMZM2G326945 or LOC100384143 or LOC100283102 or LOC100384143 or LOC103626452 or LOC100384143 or LOC100283470 or LOC100384143 or GRMZM2G063271 or LOC100384143 or GRMZM2G319074 or LOC100384143 or atpI or LOC100384143 or atpB or LOC100384143 or LOC118473341 or LOC100384143 or LOC100193544 or LOC100384143 or LOC100193069 or LOC100384143 or LOC109942821 or LOC100384143 or LOC100383540 or LOC100384143 or LOC542328 or LOC100384143 or GRMZM2G066111 or LOC100384143 or atpH or LOC100384143 or GRMZM2G109418 or LOC100384143 or GRMZM2G470035 or LOC100384143 or LOC100286306 or LOC100384143 or sal1 or LOC100384143 or GRMZM2G080423 or LOC100384143 or LOC100274172 or LOC100384143 or LOC100191699 or LOC100384143 or LOC103640418 or LOC100384143 or LOC100285442 or LOC100384143 or LOC100283461 or LOC100384143 or GRMZM2G372709 or LOC100384143 or AC194341.4_FGP002 or LOC100384143 or LOC542589 or LOC100384143 or LOC100285771 or LOC100384143 or LOC100273417 or LOC100384143 or LOC100274576 or LOC100384143 or LOC103632620 or LOC100384143 or LOC100217265 or LOC100384143 or LOC100217265 or LOC100384143 or LOC100191627 or LOC100384143 or LOC100284505 or LOC100384143 or LOC100280574 or LOC100384143 or LOC100283904 or LOC100384143 or atp6 or LOC100384143 or GRMZM2G332102 or LOC100384143 or LOC103631267 or LOC100384143 or LOC100282598 or LOC100384143 or GRMZM2G701207 or LOC100384143 or GRMZM2G062854 or LOC100384143 or LOC100281819 or LOC100384143 or LOC103626681 or LOC100384143 or GRMZM2G391831 or LOC100384143 or LOC100280259 or LOC100384143 or GRMZM2G118558 or LOC100384143 or LOC100282837 or LOC100384143 or LOC100279292 or LOC100384143 or LOC100281924 or LOC100384143 or LOC100279894 or LOC100384143 or LOC542327 or LOC100384143 or LOC100502241 or LOC100384143 or LOC100192065 or LOC100384143 or LOC100272367 or LOC100384143 or LOC100286310 or LOC100384143 or LOC100282853 or LOC100384143 or LOC103651342 or LOC100384143 or LOC103651402 or LOC100384143 or GRMZM2G052088 or LOC100384143 or LOC100283237 or LOC100384143 or LOC100283198 or LOC100384143 or LOC100283291 or LOC100384143 or LOC100502155 or LOC100384143 or GRMZM2G449987 or LOC100384143 or LOC100283330 or LOC100384143 or LOC111365147 or LOC100384143 or LOC100216833 or LOC100384143 or LOC100384677 or LOC100384143 or LOC100281167 or LOC100384143 or LOC103649250 or LOC100384143 or LOC103649250 or LOC100384143 or GRMZM2G163233 or LOC100384143 or LOC100285025 or LOC100384143 or LOC103652900 or LOC100384143 or LOC100384625 or LOC100384143 or LOC100285852 or LOC100384143 or LOC103632677 or LOC100384143 or LOC103632677 or LOC100384143 or LOC100501636 or LOC100384143 or LOC100286310 or LOC100384143 or GRMZM2G041456 or LOC100384143 or LOC100272697 or LOC100384143 or ndhK or LOC100384143 or GRMZM2G448389 or LOC100384143 or LOC100192896 or LOC100384143 or LOC100194038 or LOC103635676 or GRMZM2G326945 or LOC103635676 or LOC100283102 or LOC103635676 or LOC103626452 or LOC103635676 or LOC100283470 or LOC103635676 or GRMZM2G063271 or LOC103635676 or GRMZM2G319074 or LOC103635676 or atpI or LOC103635676 or atpB or LOC103635676 or LOC118473341 or LOC103635676 or LOC100193544 or LOC103635676 or LOC100193069 or LOC103635676 or LOC109942821 or LOC103635676 or LOC100383540 or LOC103635676 or LOC542328 or LOC103635676 or GRMZM2G066111 or LOC103635676 or atpH or LOC103635676 or GRMZM2G109418 or LOC103635676 or GRMZM2G470035 or LOC103635676 or LOC100286306 or LOC103635676 or sal1 or LOC103635676 or GRMZM2G080423 or LOC103635676 or LOC100274172 or LOC103635676 or LOC100191699 or LOC103635676 or LOC103640418 or LOC103635676 or LOC100285442 or LOC103635676 or LOC100283461 or LOC103635676 or GRMZM2G372709 or LOC103635676 or AC194341.4_FGP002 or LOC103635676 or LOC542589 or LOC103635676 or LOC100285771 or LOC103635676 or LOC100273417 or LOC103635676 or LOC100274576 or LOC103635676 or LOC103632620 or LOC103635676 or LOC100217265 or LOC103635676 or LOC100217265 or LOC103635676 or LOC100191627 or LOC103635676 or LOC100284505 or LOC103635676 or LOC100280574 or LOC103635676 or LOC100283904 or LOC103635676 or atp6 or LOC103635676 or GRMZM2G332102 or LOC103635676 or LOC103631267 or LOC103635676 or LOC100282598 or LOC103635676 or GRMZM2G701207 or LOC103635676 or GRMZM2G062854 or LOC103635676 or LOC100281819 or LOC103635676 or LOC103626681 or LOC103635676 or GRMZM2G391831 or LOC103635676 or LOC100280259 or LOC103635676 or GRMZM2G118558 or LOC103635676 or LOC100282837 or LOC103635676 or LOC100279292 or LOC103635676 or LOC100281924 or LOC103635676 or LOC100279894 or LOC103635676 or LOC542327 or LOC103635676 or LOC100502241 or LOC103635676 or LOC100192065 or LOC103635676 or LOC100272367 or LOC103635676 or LOC100286310 or LOC103635676 or LOC100282853 or LOC103635676 or LOC103651342 or LOC103635676 or LOC103651402 or LOC103635676 or GRMZM2G052088 or LOC103635676 or LOC100283237 or LOC103635676 or LOC100283198 or LOC103635676 or LOC100283291 or LOC103635676 or LOC100502155 or LOC103635676 or GRMZM2G449987 or LOC103635676 or LOC100283330 or LOC103635676 or LOC111365147 or LOC103635676 or LOC100216833 or LOC103635676 or LOC100384677 or LOC103635676 or LOC100281167 or LOC103635676 or LOC103649250 or LOC103635676 or LOC103649250 or LOC103635676 or GRMZM2G163233 or LOC103635676 or LOC100285025 or LOC103635676 or LOC103652900 or LOC103635676 or LOC100384625 or LOC103635676 or LOC100285852 or LOC103635676 or LOC103632677 or LOC103635676 or LOC103632677 or LOC103635676 or LOC100501636 or LOC103635676 or LOC100286310 or LOC103635676 or GRMZM2G041456 or LOC103635676 or LOC100272697 or LOC103635676 or ndhK or LOC103635676 or GRMZM2G448389 or LOC103635676 or LOC100192896 or LOC103635676 or LOC100194038 or GRMZM2G326945 or LOC100283102 or GRMZM2G326945 or LOC103626452 or GRMZM2G326945 or LOC100283470 or GRMZM2G326945 or GRMZM2G063271 or GRMZM2G326945 or GRMZM2G319074 or GRMZM2G326945 or atpI or GRMZM2G326945.